AGORA2 Helicobacter pylori UM299: Purine synthesis
Organism: Helicobacter pylori UM299
11 reactions and 6 genes.
Reactions are grouped by the subsystem they have in other AGORA2 strains.

1. adenylsuccinate lyase, EC 4.3.2.2
   N6-(1,2-Dicarboxyethyl)-AMP <=> AMP + Fumarate  (cytoplasm)
   Genes: WP_015644784.1 or K749_RS05215 or K749_RS05215 or WP_015644784.1

2. adenylosuccinate lyase, EC 4.3.2.2
   (S)-2-[5-Amino-1-(5-phospho-D-ribosyl)imidazole-4-carboxamido]succinate <=> 5-Amino-1-(5-Phospho-D-ribosyl)imidazole-4-carboxamide + Fumarate  (cytoplasm)
   Genes: K749_RS05215 or WP_015644784.1 or WP_015644784.1 or K749_RS05215

3. Phosphoribosylaminoimidazolecarboxamide Formyltransferase, EC 2.1.2.3
   10-Formyltetrahydrofolate + 5-Amino-1-(5-Phospho-D-ribosyl)imidazole-4-carboxamide <=> 5-Formamido-1-(5-phospho-D-ribosyl)imidazole-4-carboxamide + 5,6,7,8-Tetrahydrofolate  (cytoplasm)

4. IMP Cyclohydrolase, EC 2.1.2.3, 3.5.4.10
   H2O + IMP <=> 5-Formamido-1-(5-phospho-D-ribosyl)imidazole-4-carboxamide  (cytoplasm)

5. Glutamine Phosphoribosyldiphosphate Amidotransferase, EC 2.4.2.14
   L-glutamine + H2O + 5-Phospho-alpha-D-ribose 1-diphosphate => L-glutamate + Diphosphate + 5-Phospho-beta-D-ribosylamine  (cytoplasm)
   Genes: K749_RS04340 or WP_015645856.1

6. phosphoribosylglycinamide synthetase, EC 6.3.4.13
   ATP + Glycine + 5-Phospho-beta-D-ribosylamine => ADP + N1-(5-Phospho-D-ribosyl)glycinamide + H+ + phosphate  (cytoplasm)
   Genes: 1321938.4.1566.peg

7. phosphoribosylglycinamide formyltransferase, irreversible, EC 2.1.2.2
   10-Formyltetrahydrofolate + N1-(5-Phospho-D-ribosyl)glycinamide => N2-Formyl-N1-(5-phospho-D-ribosyl)glycinamide + H+ + 5,6,7,8-Tetrahydrofolate  (cytoplasm)

8. Phosphoribosylformylglycinamidine Synthase, EC 6.3.5.3
   ATP + N2-Formyl-N1-(5-phospho-D-ribosyl)glycinamide + L-glutamine + H2O => ADP + 2-(Formamido)-N1-(5-phospho-D-ribosyl)acetamidine + L-glutamate + H+ + phosphate  (cytoplasm)

9. phosphoribosylaminoimidazole synthase, EC 6.3.3.1
   ATP + 2-(Formamido)-N1-(5-phospho-D-ribosyl)acetamidine => ADP + 5-amino-1-(5-phospho-D-ribosyl)imidazole + 2 H+ + phosphate  (cytoplasm)
   Genes: 1321938.4.33_11.peg

10. Phosphoribosylaminoimidazole carboxylase, EC 4.1.1.21
   5-amino-1-(5-phospho-D-ribosyl)imidazole + ATP + Bicarbonate => 5-amino-1-(5-phospho-D-ribosyl)imidazole-4-carboxylate + ADP + H+ + phosphate  (cytoplasm)

11. phosphoribosylaminoimidazolesuccinocarboxamide synthase, EC 6.3.2.6
   5-amino-1-(5-phospho-D-ribosyl)imidazole-4-carboxylate + L-aspartate + ATP => (S)-2-[5-Amino-1-(5-phospho-D-ribosyl)imidazole-4-carboxamido]succinate + ADP + H+ + phosphate  (cytoplasm)